One subsystem of AGORA2 Cutibacterium acnes HL092PA1, a genome-scale metabolic model of Cutibacterium acnes HL092PA1, version 2.01: 20 reactions and 48 genes.

reaction | equation | compartment | EC | gene rule | PMID
ATP:D-allose 6-phosphotransferase | D-Allose + ATP <=> ADP + D-Allose 6-phosphate + proton | cytosol | - | WP_002520522.1 | -
D-Fructose 2-phosphate phosphatase | beta-D-Fructose 2-phosphate + Water <=> D-Fructose + proton + hydrogenphosphate | cytosol | - | WP_032496928.1 | -
Hexokinase (D-Fructose:ATP) | ATP + D-Fructose => ADP + D-Fructose 6-phosphate + proton | cytosol | 2.7.1.1, 2.7.1.4 | - | -
ADP:D-fructose-6-phosphate 1-phosphotransferase | ADP + D-Fructose 6-phosphate <=> AMP + D-Fructose 1,6-bisphosphate + proton | cytosol | - | WP_002516803.1 or WP_002515739.1 or HMPREF9584_RS08735 or HMPREF9584_RS03575 | -
Mannose-6-Phosphate Isomerase | D-Mannose 6-phosphate <=> D-Fructose 6-phosphate | cytosol | 5.3.1.8 | (HMPREF9584_RS07185 or HMPREF9584_RS10770 or HMPREF9584_RS08690) or (WP_002517436.1 or WP_002515893.1) | -
Ketohexokinase | ATP + D-Fructose => ADP + D-Fructose 1-phosphate + proton | cytosol | 2.7.1.3 | HMPREF9584_RS00750 | -
D-Fructose 1-Phosphate D-Glyceraldehyde-3-Phosphate-Lyase | D-Fructose 1-phosphate <=> Dihydroxyacetone phosphate + D-Glyceraldehyde | cytosol | 4.1.2.13 | HMPREF9584_RS06940 | -
Triokinase | ATP + D-Glyceraldehyde => ADP + Glyceraldehyde 3-phosphate + proton | cytosol | 2.7.1.28 | HMPREF9584_RS05265 or HMPREF9584_RS04130 or HMPREF9584_RS09850 or HMPREF9584_RS07980 or HMPREF9584_RS05250 or HMPREF9584_RS03150 or HMPREF9584_RS08860 or HMPREF9584_RS12660 or HMPREF9584_RS05310 or HMPREF9584_RS08360 or HMPREF9584_RS11910 or HMPREF9584_RS04170 or HMPREF9584_RS12025 or HMPREF9584_RS06740 or HMPREF9584_RS04960 or HMPREF9584_RS03460 or HMPREF9584_RS08390 | -
xylose isomerase | D-glucose <=> D-Fructose | cytosol | 5.3.1.5 | WP_002516362.1 or HMPREF9584_RS07455 | -
ATP:erythritol 4-phosphotransferase | ATP + Erythritol <=> ADP + D-Erythritol 4-phosphate | cytosol | - | WP_002526072.1 or HMPREF9584_RS08415 | -
Fructose-2, 6-Bisphosphate 2-Phosphatase | beta-D-fructofuranose 2,6-bisphosphate(4-) + Water => D-Fructose 6-phosphate + hydrogenphosphate | cytosol | 3.1.3.46 | HMPREF9584_RS07265 or HMPREF9584_RS07270 | -
L-fucose isomerase | L-fucose <=> L-fuculose | cytosol | 5.3.1.25 | HMPREF9584_RS06440 or HMPREF9584_RS06435 | -
Fucokinase | ATP + L-fucose => ADP + L-Fucose 1-phosphate + proton | cytosol | 2.7.1.52 | WP_002517521.1 or HMPREF9584_RS09375 | -
mannose-1-phosphate guanylyltransferase | GTP + proton + D-Mannose 1-phosphate => GDP-alpha-D-mannose(2-) + Diphosphate | cytosol | 2.7.7.13 | (HMPREF9584_RS00100 or WP_002516532.1) or (HMPREF9584_RS00100 or WP_002516532.1) | -
Alpha-galactosidase (EC 3.2.1.22) | Water + mannotriose (beta-1,4) <=> D-Galactose + Melibiose | cytosol | 3.2.1.22 | WP_075260157.1 | -
mannitol:NAD+ 1-oxidoreductase | D-Mannitol + Nicotinamide adenine dinucleotide <=> proton + D-Mannose + Nicotinamide adenine dinucleotide - reduced | cytosol | - | WP_002518532.1 | -
Hexokinase (D-Mannose:ATP) | ATP + D-Mannose => ADP + proton + D-Mannose 6-phosphate | cytosol | 2.7.1.1, 2.7.1.7 | - | -
Phosphomannomutase | D-Mannose 1-phosphate <=> D-Mannose 6-phosphate | cytosol | 5.4.2.8 | WP_002516528.1 | -
D-Sorbitol Dehydrogenase (D-Fructose Producing) | Nicotinamide adenine dinucleotide + D-glucitol => D-Fructose + proton + Nicotinamide adenine dinucleotide - reduced | cytosol | 1.1.1.14, 1.1.1.15 | HMPREF9584_RS05025 | -
salicylaldehyde:NAD+ oxidoreductase | Water + Nicotinamide adenine dinucleotide + Salicylaldehyde <=> 2 proton + Nicotinamide adenine dinucleotide - reduced + Salicylic acid, o-Hydroxybenzoic acid | cytosol | - | WP_002525975.1 or HMPREF9584_RS10180 | -

Genes: WP_002520522.1, WP_002516803.1, WP_002515739.1, HMPREF9584_RS08735, HMPREF9584_RS03575, WP_032496928.1, WP_002526072.1, HMPREF9584_RS08415, HMPREF9584_RS06940, HMPREF9584_RS07265, HMPREF9584_RS07270, HMPREF9584_RS06440, HMPREF9584_RS06435, WP_002517521.1, HMPREF9584_RS09375, HMPREF9584_RS00750, HMPREF9584_RS00100, WP_002516532.1, HMPREF9584_RS07185, HMPREF9584_RS10770, HMPREF9584_RS08690, WP_002517436.1, WP_002515893.1, WP_075260157.1, WP_002518532.1, WP_002516528.1, HMPREF9584_RS05025, WP_002525975.1, HMPREF9584_RS10180, HMPREF9584_RS05265, HMPREF9584_RS04130, HMPREF9584_RS09850, HMPREF9584_RS07980, HMPREF9584_RS05250, HMPREF9584_RS03150, HMPREF9584_RS08860, HMPREF9584_RS12660, HMPREF9584_RS05310, HMPREF9584_RS08360, HMPREF9584_RS11910, HMPREF9584_RS04170, HMPREF9584_RS12025, HMPREF9584_RS06740, HMPREF9584_RS04960, HMPREF9584_RS03460, HMPREF9584_RS08390, WP_002516362.1, HMPREF9584_RS07455

Subsystem: Fructose and mannose metabolism